One subsystem of blankName (saracardoso/Metabolic_Models), a genome-scale metabolic model of Homo sapiens: 25 reactions and 19 genes.

- 1-acylglycerol-VLDL pool + H2O -> glycerol + fatty acid-VLDL pool in the cytosol. MAR00010 (EC 3.1.1.23), encoded by MGLL or ABHD12 or ABHD6.
- 0.5 fatty acid-chylomicron pool + 0.5 fatty acid-VLDL pool -> fatty acid-uptake pool in the extracellular. MAR00011, no gene assigned. Closed in the default model.
- fatty acid-uptake pool -> 0.0001 (10Z)-heptadecenoic acid + 0.0001 (11Z,14Z)-eicosadienoic acid + 0.0001 (11Z,14Z,17Z)-eicosatrienoic acid + 0.0001 (13Z)-eicosenoic acid + 0.0001 (13Z)-octadecenoic acid + 0.0001 (13Z,16Z)-docosadienoic acid + 0.0001 (4Z,7Z,10Z,13Z,16Z)-DPA + 0.0001 (6Z,9Z)-octadecadienoic acid + 0.0001 (6Z,9Z,12Z,15Z,18Z)-TPA + 0.0001 (6Z,9Z,12Z,15Z,18Z,21Z)-THA + 0.0001 (7Z)-octadecenoic acid + 0.0001 (7Z)-tetradecenoic acid + 0.0001 (9E)-tetradecenoic acid + 0.0001 (9Z,12Z,15Z,18Z)-TTA + 0.0001 (9Z,12Z,15Z,18Z,21Z)-TPA + 0.0001 10,13,16,19-docosatetraenoic acid + 0.0001 10,13,16-docosatriynoic acid + 0.0001 12,15,18,21-tetracosatetraenoic acid + 0.0001 13,16,19-docosatrienoic acid + 0.0001 7-palmitoleic acid + 0.0001 8,11-eicosadienoic acid + 0.0001 9-eicosenoic acid + 0.0001 9-heptadecylenic acid + 0.0001 adrenic acid + 0.0082 arachidonate + 0.0001 behenic acid + 0.0001 cerotic acid + 0.0001 cis-cetoleic acid + 0.0001 cis-erucic acid + 0.0001 cis-gondoic acid + 0.0001 cis-vaccenic acid + 0.0041 DHA + 0.002 dihomo-gamma-linolenate + 0.0001 DPA + 0.0001 eicosanoate + 0.0001 elaidate + 0.001 EPA + 0.0001 gamma-linolenate + 0.0001 henicosanoic acid + 0.0001 lauric acid + 0.0001 lignocerate + 0.1535 linoleate + 0.0092 linolenate + 0.0001 margaric acid + 0.0001 mead acid + 0.0338 myristic acid + 0.0001 nervonic acid + 0.0001 nonadecylic acid + 0.3837 oleate + 0.0001 omega-3-arachidonic acid + 0.3015 palmitate + 0.0522 palmitolate + 0.0001 pentadecylic acid + 0.0001 physeteric acid + 0.046 stearate + 0.0001 stearidonic acid + 0.0001 tricosanoic acid + 0.0001 tridecylic acid + 0.0001 ximenic acid in the extracellular. MAR00012, no gene assigned. Closed in the default model.
- HDL -> 20 cholesterol + 160 cholesterol-ester pool + HDL remnant in the extracellular. MAR00013 (EC 3.1.1.34), encoded by LPL.
- LDL -> 680 cholesterol + 1515 cholesterol-ester pool + LDL remnant in the extracellular. MAR00014 (EC 3.1.1.34), encoded by LPL.
- 2 bile-PC pool + PC-LD pool + PE-LD pool -> phospholipids extracellular pool in the extracellular. MAR00477, no gene assigned. Closed in the default model.
- 4(R)-hydroxy-dodec-(6Z)-enoate + CoA -> (2E)-dodecenoyl-CoA + H+ + O2 in the mitochondria. MAR01185, no gene assigned.
- 4(S)-hydroxy-dodec-(6Z)-enoate + CoA -> (2E)-dodecenoyl-CoA + H+ + O2 in the mitochondria. MAR01227, no gene assigned.
- HDL remnant -> 2 apoA1 + 30 H+ + 90 PC-LD pool + 25 PE-LD pool + 30 PS-LD pool + 75 SM pool in the lysosome. MAR05233, no gene assigned. Closed in the default model.
- 2 apoA1 + 20 cholesterol + 160 cholesterol-ester pool + 30 H+ + 90 PC-LD pool + 25 PE-LD pool + 30 PS-LD pool + 75 SM pool -> HDL in the endoplasmic reticulum. MAR05234, no gene assigned. Closed in the default model.
- LDL remnant -> 25 2-lysolecithin pool + apoB100 + 110 CDP-diacylglycerol-LD-PI pool + 220 H+ + 425 PC-LD pool + 30 PE-LD pool + 160 SM pool in the lysosome. MAR05238, no gene assigned.
- 25 2-lysolecithin pool + apoB100 + 110 CDP-diacylglycerol-LD-PI pool + 680 cholesterol + 1515 cholesterol-ester pool + 220 H+ + 425 PC-LD pool + 30 PE-LD pool + 160 SM pool -> LDL in the endoplasmic reticulum. MAR05239, no gene assigned. Closed in the default model.
- VLDL remnant -> 165 2-lysolecithin pool + apoB100 + 7 apoE + 500 cholesterol + 1645 cholesterol-ester pool + H+ + 2165 PC-LD pool + 185 PE-LD pool + PI pool + 755 SM pool in the lysosome. MAR05243, no gene assigned. Closed in the default model.
- cholesterol-ester pool <-> 0.0004 cholesterol-ester-10,13,16,19-docosa + 0.0004 cholesterol-ester-10,13,16-docosa + 0.0004 cholesterol-ester-10-hepta + 0.0004 cholesterol-ester-11,14,17-eico + 0.0004 cholesterol-ester-11,14-eicosa + 0.0004 cholesterol-ester-11-docose + 0.0004 cholesterol-ester-11-eico + 0.0004 cholesterol-ester-12,15,18,21-tetracosa + 0.0004 cholesterol-ester-13,16,19-doco + 0.0004 cholesterol-ester-13,16-docosa + 0.0004 cholesterol-ester-13-docose + 0.0004 cholesterol-ester-13-eicose + 0.0004 cholesterol-ester-13-octade + 0.0004 cholesterol-ester-15-tetra + 0.0278 cholesterol-ester-4,7,10,13,16,19-doco + 0.0038 cholesterol-ester-4,7,10,13,16-docosa + 0.0116 cholesterol-ester-5,8,11,14,17-eico + 0.0004 cholesterol-ester-5,8,11-eico + 0.0004 cholesterol-ester-5-tetra + 0.0004 cholesterol-ester-6,9,12,15,18,21-tetra + 0.0004 cholesterol-ester-6,9,12,15,18-tetraco + 0.0025 cholesterol-ester-6,9,12,15-octa + 0.0004 cholesterol-ester-6,9-octa + 0.0059 cholesterol-ester-7,10,13,16,19-docosa + 0.0014 cholesterol-ester-7,10,13,16-docosa + 0.0004 cholesterol-ester-7-hexa + 0.0004 cholesterol-ester-7-octade + 0.0004 cholesterol-ester-7-tetrade + 0.0115 cholesterol-ester-8,11,14,17-eico + 0.0004 cholesterol-ester-8,11-eico + 0.0004 cholesterol-ester-9,12,15,18,21-tetra + 0.0004 cholesterol-ester-9,12,15,18-tetraco + 0.0004 cholesterol-ester-9-eicose + 0.0004 cholesterol-ester-9-heptade + 0.0004 cholesterol-ester-9-octa + 0.0004 cholesterol-ester-9-tetrade + 0.1083 cholesterol-ester-arach + 0.025 cholesterol-ester-cis-vac + 0.0215 cholesterol-ester-dihomo-gamma + 0.0004 cholesterol-ester-docosa + 0.0004 cholesterol-ester-eico + 0.0029 cholesterol-ester-gamma-lin + 0.0004 cholesterol-ester-heneico + 0.0004 cholesterol-ester-hepta + 0.0004 cholesterol-ester-hexacosa + 0.0004 cholesterol-ester-hexecose + 0.0004 cholesterol-ester-laur + 0.1915 cholesterol-ester-lin + 0.0084 cholesterol-ester-linolen + 0.0133 cholesterol-ester-myrist + 0.0004 cholesterol-ester-nanode + 0.1545 cholesterol-ester-ol + 0.222 cholesterol-ester-palm + 0.0219 cholesterol-ester-palmn + 0.0004 cholesterol-ester-penta + 0.1498 cholesterol-ester-stea + 0.0004 cholesterol-ester-tetraco + 0.0004 cholesterol-ester-trico + 0.0004 cholesterol-ester-tridec in the lysosome. cholesterol-ester pool formation and breakdown, no gene assigned.
- 165 2-lysolecithin pool + apoB100 + 7 apoE + 500 cholesterol + 1645 cholesterol-ester pool + H+ + 2165 PC-LD pool + 185 PE-LD pool + PI pool + 755 SM pool + 10385 TAG-VLDL pool -> VLDL in the endoplasmic reticulum. MAR05244, no gene assigned. Closed in the default model.
- chylomicron remnant -> 2-lysolecithin pool + apoB48 + apoE + 2 cholesterol + 3 cholesterol-ester pool + 2 H+ + PC-LD pool + PE-LD pool + PI pool + PS-LD pool + SM pool + 90 TAG-chylomicron pool in the lysosome. MAR05247, no gene assigned. Closed in the default model.
- TAG-extraction -> 0.5 TAG-chylomicron pool + 0.5 TAG-VLDL pool in the extracellular. MAR09022, no gene assigned.
- 1-acylglycerol-3P pool <-> 0.0004 1-acylglycerol-3P-10,13,16,19-doco + 0.0004 1-acylglycerol-3P-10,13,16-docosa + 0.0004 1-acylglycerol-3P-10-heptade + 0.0004 1-acylglycerol-3P-11,14,17-eico + 0.0004 1-acylglycerol-3P-11,14-eicosa + 0.0004 1-acylglycerol-3P-11-docose + 0.0004 1-acylglycerol-3P-11-eico + 0.0004 1-acylglycerol-3P-12,15,18,21-tetra + 0.0004 1-acylglycerol-3P-13,16,19-doco + 0.0004 1-acylglycerol-3P-13,16-docosa + 0.0004 1-acylglycerol-3P-13-docose + 0.0004 1-acylglycerol-3P-13-eicose + 0.0004 1-acylglycerol-3P-13-octade + 0.0004 1-acylglycerol-3P-15-tetra + 0.0278 1-acylglycerol-3P-4,7,10,13,16,19-doco + 0.0038 1-acylglycerol-3P-4,7,10,13,16-docosa + 0.0116 1-acylglycerol-3P-5,8,11,14,17-eico + 0.0004 1-acylglycerol-3P-5,8,11-eico + 0.0004 1-acylglycerol-3P-5-tetrade + 0.0004 1-acylglycerol-3P-6,9,12,15,18,21-tetra + 0.0004 1-acylglycerol-3P-6,9,12,15,18-tetraco + 0.0025 1-acylglycerol-3P-6,9,12,15-octa + 0.0004 1-acylglycerol-3P-6,9-octa + 0.0059 1-acylglycerol-3P-7,10,13,16,19-docosa + 0.0014 1-acylglycerol-3P-7,10,13,16-docosa + 0.0004 1-acylglycerol-3P-7-hexade + 0.0004 1-acylglycerol-3P-7-octade + 0.0004 1-acylglycerol-3P-7-tetrade + 0.0115 1-acylglycerol-3P-8,11,14,17-eico + 0.0004 1-acylglycerol-3P-8,11-eico + 0.0004 1-acylglycerol-3P-9,12,15,18,21-tetra + 0.0004 1-acylglycerol-3P-9,12,15,18-tetraco + 0.0004 1-acylglycerol-3P-9-eicose + 0.0004 1-acylglycerol-3P-9-heptade + 0.0004 1-acylglycerol-3P-9-octade + 0.0004 1-acylglycerol-3P-9-tetrade + 0.1083 1-acylglycerol-3P-arach + 0.025 1-acylglycerol-3P-cis-vac + 0.0215 1-acylglycerol-3P-dihomo-gamma + 0.0004 1-acylglycerol-3P-docosa + 0.0004 1-acylglycerol-3P-eico + 0.0029 1-acylglycerol-3P-gamma-lin + 0.0004 1-acylglycerol-3P-heneico + 0.0004 1-acylglycerol-3P-heptade + 0.0004 1-acylglycerol-3P-hexacosa + 0.0004 1-acylglycerol-3P-hexecose + 0.0004 1-acylglycerol-3P-laur + 0.1915 1-acylglycerol-3P-lin + 0.0084 1-acylglycerol-3P-linolen + 0.0133 1-acylglycerol-3P-myrist + 0.0004 1-acylglycerol-3P-nanode + 0.1545 1-acylglycerol-3P-ol + 0.222 1-acylglycerol-3P-palm + 0.0219 1-acylglycerol-3P-palmn + 0.0004 1-acylglycerol-3P-pentade + 0.1498 1-acylglycerol-3P-stea + 0.0004 1-acylglycerol-3P-tetraco + 0.0004 1-acylglycerol-3P-trico + 0.0004 1-acylglycerol-3P-tridec in the cytosol. 1-acylglycerol-3-phosphate pool formation and breakdown, no gene assigned.
- 0.0001 1-acylglycerol-3P-10,13,16,19-doco + 0.0001 1-acylglycerol-3P-10,13,16-docosa + 0.0001 1-acylglycerol-3P-10-heptade + 0.0001 1-acylglycerol-3P-11,14,17-eico + 0.0001 1-acylglycerol-3P-11,14-eicosa + 0.0001 1-acylglycerol-3P-11-docose + 0.0001 1-acylglycerol-3P-11-eico + 0.0001 1-acylglycerol-3P-12,15,18,21-tetra + 0.0001 1-acylglycerol-3P-13,16,19-doco + 0.0001 1-acylglycerol-3P-13,16-docosa + 0.0001 1-acylglycerol-3P-13-docose + 0.0001 1-acylglycerol-3P-13-eicose + 0.0001 1-acylglycerol-3P-13-octade + 0.0001 1-acylglycerol-3P-15-tetra + 0.0081 1-acylglycerol-3P-4,7,10,13,16,19-doco + 0.0016 1-acylglycerol-3P-4,7,10,13,16-docosa + 0.0003 1-acylglycerol-3P-5,8,11,14,17-eico + 0.0001 1-acylglycerol-3P-5,8,11-eico + 0.0001 1-acylglycerol-3P-5-tetrade + 0.0001 1-acylglycerol-3P-6,9,12,15,18,21-tetra + 0.0001 1-acylglycerol-3P-6,9,12,15,18-tetraco + 0.0025 1-acylglycerol-3P-6,9,12,15-octa + 0.0001 1-acylglycerol-3P-6,9-octa + 0.0018 1-acylglycerol-3P-7,10,13,16,19-docosa + 0.0032 1-acylglycerol-3P-7,10,13,16-docosa + 0.0229 1-acylglycerol-3P-7-hexade + 0.0001 1-acylglycerol-3P-7-octade + 0.0001 1-acylglycerol-3P-7-tetrade + 0.0001 1-acylglycerol-3P-8,11,14,17-eico + 0.0001 1-acylglycerol-3P-8,11-eico + 0.0001 1-acylglycerol-3P-9,12,15,18,21-tetra + 0.0001 1-acylglycerol-3P-9,12,15,18-tetraco + 0.0001 1-acylglycerol-3P-9-eicose + 0.0001 1-acylglycerol-3P-9-heptade + 0.0001 1-acylglycerol-3P-9-octade + 0.0001 1-acylglycerol-3P-9-tetrade + 0.0521 1-acylglycerol-3P-arach + 0.0217 1-acylglycerol-3P-cis-vac + 0.0023 1-acylglycerol-3P-dihomo-gamma + 0.0001 1-acylglycerol-3P-docosa + 0.0001 1-acylglycerol-3P-eico + 0.003 1-acylglycerol-3P-gamma-lin + 0.0001 1-acylglycerol-3P-heneico + 0.0001 1-acylglycerol-3P-heptade + 0.0001 1-acylglycerol-3P-hexacosa + 0.0001 1-acylglycerol-3P-hexecose + 0.0001 1-acylglycerol-3P-laur + 0.281 1-acylglycerol-3P-lin + 0.0119 1-acylglycerol-3P-linolen + 0.0024 1-acylglycerol-3P-myrist + 0.0001 1-acylglycerol-3P-nanode + 0.4226 1-acylglycerol-3P-ol + 0.12 1-acylglycerol-3P-palm + 0.0001 1-acylglycerol-3P-palmn + 0.0001 1-acylglycerol-3P-pentade + 0.0384 1-acylglycerol-3P-stea + 0.0001 1-acylglycerol-3P-tetraco + 0.0001 1-acylglycerol-3P-trico + 0.0001 1-acylglycerol-3P-tridec -> 1-acylglycerol-3P-bile-PC pool in the cytosol. MAR00561, no gene assigned. PMID 3111757.
- acyl-CoA pool <-> 0.0004 (10Z)-heptadecenoyl-CoA + 0.0004 (11Z)-docosenoyl-CoA + 0.0004 (11Z)-eicosenoyl-CoA + 0.0004 (11Z,14Z)-eicosadienoyl-CoA + 0.0004 (11Z,14Z,17Z)-eicosatrienoyl-CoA + 0.0004 (13Z)-docosenoyl-CoA + 0.0004 (13Z)-eicosenoyl-CoA + 0.0004 (13Z)-octadecenoyl-CoA + 0.0004 (13Z,16Z)-docosadienoyl-CoA + 0.0004 (15Z)-tetracosenoyl-CoA + 0.0038 (4Z,7Z,10Z,13Z,16Z)-docosapentaenoyl-CoA + 0.0278 (4Z,7Z,10Z,13Z,16Z,19Z)-docosahexaenoyl-CoA + 0.0004 (5Z,8Z,11Z)-eicosatrienoyl-CoA + 0.0116 (5Z,8Z,11Z,14Z,17Z)-eicosapentaenoyl-CoA + 0.0004 (6Z,9Z)-octadecadienoyl-CoA + 0.0025 (6Z,9Z,12Z,15Z)-octadecatetraenoyl-CoA + 0.0004 (6Z,9Z,12Z,15Z,18Z)-tetracosapentaenoyl-CoA + 0.0004 (6Z,9Z,12Z,15Z,18Z,21Z)-tetracosahexaenoyl-CoA + 0.0004 (7Z)-octadecenoyl-CoA + 0.0004 (7Z)-tetradecenoyl-CoA + 0.0014 (7Z,10Z,13Z,16Z)-docosatetraenoyl-CoA + 0.0059 (7Z,10Z,13Z,16Z,19Z)-docosapentaenoyl-CoA + 0.0004 (8Z,11Z)-eicosadienoyl-CoA + 0.0115 (8Z,11Z,14Z,17Z)-eicosatetraenoyl-CoA + 0.0004 (9E)-octadecenoyl-CoA + 0.0004 (9E)-tetradecenoyl-CoA + 0.0004 (9Z,12Z,15Z,18Z)-tetracosatetraenoyl-CoA + 0.0004 (9Z,12Z,15Z,18Z,21Z)-tetracosapentaenoyl-CoA + 0.0004 10,13,16,19-docosatetraenoyl-CoA + 0.0004 10,13,16-docosatrienoyl-CoA + 0.0004 12,15,18,21-tetracosatetraenoyl-CoA + 0.0004 13,16,19-docosatrienoyl-CoA + 0.0004 5-tetradecenoyl-CoA + 0.0004 7-hexadecenoyl-CoA + 0.0004 9-eicosenoyl-CoA + 0.0004 9-heptadecenoyl-CoA + 0.1083 arachidonyl-CoA + 0.025 cis-vaccenoyl-CoA + 0.0215 dihomo-gamma-linolenoyl-CoA + 0.0004 docosanoyl-CoA + 0.0004 eicosanoyl-CoA + 0.0029 gamma-linolenoyl-CoA + 0.0004 heneicosanoyl-CoA + 0.0004 heptadecanoyl-CoA + 0.0004 hexacosanoyl-CoA + 0.0004 hexacosenoyl-CoA + 0.0004 lauroyl-CoA + 0.0084 linolenoyl-CoA + 0.1915 linoleoyl-CoA + 0.0133 myristoyl-CoA + 0.0004 nonadecanoyl-CoA + 0.1545 oleoyl-CoA + 0.0219 palmitoleoyl-CoA + 0.222 palmitoyl-CoA + 0.0004 pentadecanoyl-CoA + 0.1498 stearoyl-CoA + 0.0004 tetracosanoyl-CoA + 0.0004 tricosanoyl-CoA + 0.0004 tridecanoyl-CoA in the cytosol. acyl-CoA pool formation and breakdown, no gene assigned.
- 0.0001 (10Z)-heptadecenoyl-CoA + 0.0001 (11Z)-docosenoyl-CoA + 0.0001 (11Z)-eicosenoyl-CoA + 0.0001 (11Z,14Z)-eicosadienoyl-CoA + 0.0001 (11Z,14Z,17Z)-eicosatrienoyl-CoA + 0.0001 (13Z)-docosenoyl-CoA + 0.0001 (13Z)-eicosenoyl-CoA + 0.0001 (13Z)-octadecenoyl-CoA + 0.0001 (13Z,16Z)-docosadienoyl-CoA + 0.0001 (15Z)-tetracosenoyl-CoA + 0.0016 (4Z,7Z,10Z,13Z,16Z)-docosapentaenoyl-CoA + 0.0081 (4Z,7Z,10Z,13Z,16Z,19Z)-docosahexaenoyl-CoA + 0.0001 (5Z,8Z,11Z)-eicosatrienoyl-CoA + 0.0003 (5Z,8Z,11Z,14Z,17Z)-eicosapentaenoyl-CoA + 0.0001 (6Z,9Z)-octadecadienoyl-CoA + 0.0025 (6Z,9Z,12Z,15Z)-octadecatetraenoyl-CoA + 0.0001 (6Z,9Z,12Z,15Z,18Z)-tetracosapentaenoyl-CoA + 0.0001 (6Z,9Z,12Z,15Z,18Z,21Z)-tetracosahexaenoyl-CoA + 0.0001 (7Z)-octadecenoyl-CoA + 0.0001 (7Z)-tetradecenoyl-CoA + 0.0032 (7Z,10Z,13Z,16Z)-docosatetraenoyl-CoA + 0.0018 (7Z,10Z,13Z,16Z,19Z)-docosapentaenoyl-CoA + 0.0001 (8Z,11Z)-eicosadienoyl-CoA + 0.0001 (8Z,11Z,14Z,17Z)-eicosatetraenoyl-CoA + 0.0001 (9E)-octadecenoyl-CoA + 0.0001 (9E)-tetradecenoyl-CoA + 0.0001 (9Z,12Z,15Z,18Z)-tetracosatetraenoyl-CoA + 0.0001 (9Z,12Z,15Z,18Z,21Z)-tetracosapentaenoyl-CoA + 0.0001 10,13,16,19-docosatetraenoyl-CoA + 0.0001 10,13,16-docosatrienoyl-CoA + 0.0001 12,15,18,21-tetracosatetraenoyl-CoA + 0.0001 13,16,19-docosatrienoyl-CoA + 0.0001 5-tetradecenoyl-CoA + 0.0229 7-hexadecenoyl-CoA + 0.0001 9-eicosenoyl-CoA + 0.0001 9-heptadecenoyl-CoA + 0.0521 arachidonyl-CoA + 0.0217 cis-vaccenoyl-CoA + 0.0023 dihomo-gamma-linolenoyl-CoA + 0.0001 docosanoyl-CoA + 0.0001 eicosanoyl-CoA + 0.003 gamma-linolenoyl-CoA + 0.0001 heneicosanoyl-CoA + 0.0001 heptadecanoyl-CoA + 0.0001 hexacosanoyl-CoA + 0.0001 hexacosenoyl-CoA + 0.0001 lauroyl-CoA + 0.0119 linolenoyl-CoA + 0.281 linoleoyl-CoA + 0.0024 myristoyl-CoA + 0.0001 nonadecanoyl-CoA + 0.4226 oleoyl-CoA + 0.0001 palmitoleoyl-CoA + 0.12 palmitoyl-CoA + 0.0001 pentadecanoyl-CoA + 0.0384 stearoyl-CoA + 0.0001 tetracosanoyl-CoA + 0.0001 tricosanoyl-CoA + 0.0001 tridecanoyl-CoA -> acyl-CoA-bile-PC pool in the cytosol. MAR00553, no gene assigned. PMID 3111757.
- cholesterol-ester pool -> 0.0004 cholesterol-ester-10,13,16,19-docosa + 0.0004 cholesterol-ester-10,13,16-docosa + 0.0004 cholesterol-ester-10-hepta + 0.0004 cholesterol-ester-11,14,17-eico + 0.0004 cholesterol-ester-11,14-eicosa + 0.0004 cholesterol-ester-11-docose + 0.0004 cholesterol-ester-11-eico + 0.0004 cholesterol-ester-12,15,18,21-tetracosa + 0.0004 cholesterol-ester-13,16,19-doco + 0.0004 cholesterol-ester-13,16-docosa + 0.0004 cholesterol-ester-13-docose + 0.0004 cholesterol-ester-13-eicose + 0.0004 cholesterol-ester-13-octade + 0.0004 cholesterol-ester-15-tetra + 0.0278 cholesterol-ester-4,7,10,13,16,19-doco + 0.0038 cholesterol-ester-4,7,10,13,16-docosa + 0.0116 cholesterol-ester-5,8,11,14,17-eico + 0.0004 cholesterol-ester-5,8,11-eico + 0.0004 cholesterol-ester-5-tetra + 0.0004 cholesterol-ester-6,9,12,15,18,21-tetra + 0.0004 cholesterol-ester-6,9,12,15,18-tetraco + 0.0025 cholesterol-ester-6,9,12,15-octa + 0.0004 cholesterol-ester-6,9-octa + 0.0059 cholesterol-ester-7,10,13,16,19-docosa + 0.0014 cholesterol-ester-7,10,13,16-docosa + 0.0004 cholesterol-ester-7-hexa + 0.0004 cholesterol-ester-7-octade + 0.0004 cholesterol-ester-7-tetrade + 0.0115 cholesterol-ester-8,11,14,17-eico + 0.0004 cholesterol-ester-8,11-eico + 0.0004 cholesterol-ester-9,12,15,18,21-tetra + 0.0004 cholesterol-ester-9,12,15,18-tetraco + 0.0004 cholesterol-ester-9-eicose + 0.0004 cholesterol-ester-9-heptade + 0.0004 cholesterol-ester-9-octa + 0.0004 cholesterol-ester-9-tetrade + 0.1083 cholesterol-ester-arach + 0.025 cholesterol-ester-cis-vac + 0.0215 cholesterol-ester-dihomo-gamma + 0.0004 cholesterol-ester-docosa + 0.0004 cholesterol-ester-eico + 0.0029 cholesterol-ester-gamma-lin + 0.0004 cholesterol-ester-heneico + 0.0004 cholesterol-ester-hepta + 0.0004 cholesterol-ester-hexacosa + 0.0004 cholesterol-ester-hexecose + 0.0004 cholesterol-ester-laur + 0.1915 cholesterol-ester-lin + 0.0084 cholesterol-ester-linolen + 0.0133 cholesterol-ester-myrist + 0.0004 cholesterol-ester-nanode + 0.1545 cholesterol-ester-ol + 0.222 cholesterol-ester-palm + 0.0219 cholesterol-ester-palmn + 0.0004 cholesterol-ester-penta + 0.1498 cholesterol-ester-stea + 0.0004 cholesterol-ester-tetraco + 0.0004 cholesterol-ester-trico + 0.0004 cholesterol-ester-tridec in the endoplasmic reticulum. cholesterol-ester pool formation and breakdown, no gene assigned. Closed in the default model.
- 0.19 1,2-diacylglycerol-LD-TAG pool + 0.0014 1-acyl-PE pool + 0.0024 1-radyl-2-acyl-sn-glycero-3-phosphocholine + 0.0006 2-lysolecithin pool + 0.005 cholesterol + 0.34 cholesterol-ester pool + 0.0008 O-1-alk-1-enyl-2-acyl-sn-glycero-3-phosphoethanolamine + 0.0092 PC-LD pool + 0.0034 PE-LD pool + 0.0016 PI pool + 0.0002 PS-LD pool + 0.0004 SM pool + 0.44 TAG-LD pool + 0.005 fatty acid pool -> lipid droplet in the cytosol. MAR00031, encoded by PLIN3 or FITM1 or PLIN2 or PLIN1 or PLIN4 or BSCL2 or CIDEA or FITM2.
- lipid droplet -> 0.19 1,2-diacylglycerol-LD-TAG pool + 0.0014 1-acyl-PE pool + 0.0024 1-radyl-2-acyl-sn-glycero-3-phosphocholine + 0.0006 2-lysolecithin pool + 0.005 cholesterol + 0.34 cholesterol-ester pool + 0.0008 O-1-alk-1-enyl-2-acyl-sn-glycero-3-phosphoethanolamine + 0.0092 PC-LD pool + 0.0034 PE-LD pool + 0.0016 PI pool + 0.0002 PS-LD pool + 0.0004 SM pool + 0.44 TAG-LD pool + 0.005 fatty acid pool in the cytosol. MAR00032, encoded by PRKACA or PRKACB or PRKACG or FABP4 or PPP1CA or PPP1CC or PPP1CB.
- fatty acid pool -> 0.0004 (10Z)-heptadecenoic acid + 0.0004 (11Z,14Z)-eicosadienoic acid + 0.0004 (11Z,14Z,17Z)-eicosatrienoic acid + 0.0004 (13Z)-eicosenoic acid + 0.0004 (13Z)-octadecenoic acid + 0.0004 (13Z,16Z)-docosadienoic acid + 0.0038 (4Z,7Z,10Z,13Z,16Z)-DPA + 0.0004 (6Z,9Z)-octadecadienoic acid + 0.0004 (6Z,9Z,12Z,15Z,18Z)-TPA + 0.0004 (6Z,9Z,12Z,15Z,18Z,21Z)-THA + 0.0004 (7Z)-octadecenoic acid + 0.0004 (7Z)-tetradecenoic acid + 0.0004 (9E)-tetradecenoic acid + 0.0004 (9Z,12Z,15Z,18Z)-TTA + 0.0004 (9Z,12Z,15Z,18Z,21Z)-TPA + 0.0004 10,13,16,19-docosatetraenoic acid + 0.0004 10,13,16-docosatriynoic acid + 0.0004 12,15,18,21-tetracosatetraenoic acid + 0.0004 13,16,19-docosatrienoic acid + 0.0004 7-palmitoleic acid + 0.0004 8,11-eicosadienoic acid + 0.0004 9-eicosenoic acid + 0.0004 9-heptadecylenic acid + 0.0014 adrenic acid + 0.1083 arachidonate + 0.0004 behenic acid + 0.0004 cerotic acid + 0.0004 cis-cetoleic acid + 0.0004 cis-erucic acid + 0.0004 cis-gondoic acid + 0.025 cis-vaccenic acid + 0.0278 DHA + 0.0215 dihomo-gamma-linolenate + 0.0059 DPA + 0.0004 eicosanoate + 0.0004 elaidate + 0.0116 EPA + 0.0029 gamma-linolenate + 0.0004 henicosanoic acid + 0.0004 lauric acid + 0.0004 lignocerate + 0.1915 linoleate + 0.0084 linolenate + 0.0004 margaric acid + 0.0004 mead acid + 0.0133 myristic acid + 0.0004 nervonic acid + 0.0004 nonadecylic acid + 0.1545 oleate + 0.0115 omega-3-arachidonic acid + 0.222 palmitate + 0.0219 palmitolate + 0.0004 pentadecylic acid + 0.0004 physeteric acid + 0.1498 stearate + 0.0025 stearidonic acid + 0.0004 tricosanoic acid + 0.0004 tridecylic acid + 0.0004 ximenic acid in the cytosol. Fatty acid pool formation and breakdown, no gene assigned. Closed in the default model.

Genes: MGLL, ABHD12, ABHD6, LPL, PLIN3, FITM1, PLIN2, PLIN1, PLIN4, BSCL2, CIDEA, FITM2, PRKACA, PRKACB, PRKACG, FABP4, PPP1CA, PPP1CC, PPP1CB

Subsystem: Pool reactions